GCA_000297775.1 (dienerlab/2026_strain_course): tetrapyrrole biosynthesis II (from glycine)
Organism: an organism or community that the file does not name
3 reactions and 2 genes.

reaction | equation | compartment | EC | gene rule | PMID
5-aminolevulinate hydro-lyase (adding 5-aminolevulinate and cyclizing; porphobilinogen-forming) | 2 5-Aminolevulinate -> 2 H2O + H+ + Porphobilinogen | cytosol | 4.2.1.24 | JH815514_1_363 | -
porphobilinogen:(4-[2-carboxyethyl]-3-[carboxymethyl]pyrrol-2-yl)methyltransferase (hydrolysing) | H2O + 4 Porphobilinogen -> 4 NH3 + Hydroxymethylbilane | cytosol | 2.5.1.61 | JH815522_1_46 | -
Hydroxymethylbilane hydro-lyase(cyclizing) | Hydroxymethylbilane <-> H2O + UroporphyrinogenIII | cytosol | 4.2.1.75 | - | -